Purine catabolism in Enterococcus faecium E1622
Subsystem of AGORA2 Enterococcus faecium E1622, a genome-scale metabolic model of Enterococcus faecium E1622, version 2.01. It holds 8 reactions and 7 genes.

reaction | equation | compartment | EC | gene rule | PMID
5AIZCDC: 5aizc decarboxylase | 5-amino-1-(5-phospho-D-ribosyl)imidazole-4-carboxylate + H+ -> 5-amino-1-(5-phospho-D-ribosyl)imidazole + CO2 | cytosol | 4.1.1.21 | (OIM_RS06745 and OIM_RS06750) or OIM_RS06750 or OIM_RS06745 | -
ADNUC: adenosine hydrolase | Adenosine + H2O -> Adenine + D-ribose | cytosol | 3.2.2.8 | OIM_RS05945 | -
PUNP2: Purine-Nucleoside Phosphorylase (Deoxyadenosine) | 2-deoxyadenosine + phosphate <-> 2-Deoxy-D-ribose 1-phosphate + Adenine | cytosol | 2.4.2.1 | OIM_RS13915 or OIM_RS13910 | -
PUNP4: Purine-Nucleoside Phosphorylase (Deoxyguanosine) | Deoxyguanosine + phosphate <-> 2-Deoxy-D-ribose 1-phosphate + Guanine | cytosol | 2.4.2.1, 2.4.2.4 | OIM_RS13910 or OIM_RS13915 | -
PUNP6: Purine-Nucleoside Phosphorylase (Deoxyinosine) | Deoxyinosine + phosphate <-> 2-Deoxy-D-ribose 1-phosphate + Hypoxanthine | cytosol | 2.4.2.1, 2.4.2.4 | OIM_RS13910 or OIM_RS13915 | -
PUNP5: Purine-Nucleoside Phosphorylase (Inosine) | Inosine + phosphate <-> Hypoxanthine + alpha-D-Ribose 1-phosphate | cytosol | 2.4.2.1, 2.4.2.15 | OIM_RS13915 or OIM_RS13910 | -
PUNP3: Purine-Nucleoside Phosphorylase (Guanosine) | Guanosine + phosphate <-> Guanine + alpha-D-Ribose 1-phosphate | cytosol | 2.4.2.1, 2.4.2.15 | OIM_RS13910 or OIM_RS13915 | -
XPPT: xanthine phosphoribosyltransferase | 5-Phospho-alpha-D-ribose 1-diphosphate + Xanthine -> Diphosphate + Xanthosine 5-phosphate | cytosol | 2.4.2.22, 2.4.2.8 | OIM_RS16865 or OIM_RS06735 | -

Genes: OIM_RS06745, OIM_RS06750, OIM_RS05945, OIM_RS13915, OIM_RS13910, OIM_RS16865, OIM_RS06735